One subsystem of NbombycisCQ1 (maureencarey/paradigm), a genome-scale metabolic model of an organism or community that the file does not name: 3 reactions and 3 genes.
The model file names no subsystems; reactions are grouped by the subsystem or pathway that their identifiers have in BiGG, VMH, KEGG or MetaCyc, so a group may be only a fragment of its pathway.

reaction | equation | compartment | EC | gene rule | PMID
Glycine hydroxymethyltransferase, reversible | L-Serine + 5,6,7,8-Tetrahydrofolate <=> Glycine + H2O + 5,10-Methylenetetrahydrofolate | cytoplasm | 2.1.2.1 | - | -
Glycine C-acetyltransferase | Acetyl-CoA + Glycine => L-2-Amino-3-oxobutanoate + Coenzyme A | cytoplasm | 2.3.1.37, 2.3.1.29 | NBO_111g0002-t26_1-p1 or NBO_53g0016-t26_1-p1 or NBO_602gi001-t26_1-p1 | -
Homoserine dehydrogenase  NADH   irreversible | L-Aspartate 4-semialdehyde + H+ + Nicotinamide adenine dinucleotide - reduced => L-Homoserine + Nicotinamide adenine dinucleotide | cytoplasm | 1.1.1.3 | - | -

Genes: NBO_111g0002-t26_1-p1, NBO_53g0016-t26_1-p1, NBO_602gi001-t26_1-p1

Subsystem: Glycine and Serine Metabolism